Porphyrin and chlorophyll metabolism in Lactobacillus amylovorus CAG:719
Subsystem of Lactobacillus amylovorus CAG:719 (Tjmoutinho/Lactobacillus), a genome-scale metabolic model of Lactobacillus amylovorus CAG:719. It holds 24 reactions and 1 gene.
The model file names no subsystems; reactions are grouped by the subsystem or pathway that their identifiers have in BiGG, VMH, KEGG or MetaCyc, so a group may be only a fragment of its pathway.

reaction | equation | compartment | EC | gene rule | PMID
L-Glutamate:tRNA(Glu) ligase (AMP-forming) | ATP + L-Glutamate + tRNA-Glu -> PPi + AMP + H+ + L-Glutamyl-tRNA-Glu | cytosol | 6.1.1.17, 6.1.1.24 | 1263084_._3_._peg_._124 | -
Nicotinate-nucleotide:dimethylbenzimidazole phospho-D-ribosyltransferase | Nicotinate ribonucleotide + Dimethylbenzimidazole -> H+ + Niacin + alpha-Ribazole 5'-phosphate | cytosol | 2.4.2.21 | - | -
alpha-ribazole 5-phosphate phosphatase | H2O + alpha-Ribazole 5'-phosphate -> Phosphate + alpha-Ribazole | cytosol | 3.1.3.73 | - | -
Adenosylcobalamin 5'-phosphate synthase | alpha-Ribazole + Adenosylcobinamide-GDP -> H+ + GMP + Calomide | cytosol | 2.7.8.26 | - | -
ATP:cobinamide Cobeta-adenosyltransferase | ATP + H+ + Cobinamide -> Triphosphate + Adenosyl cobinamide | cytosol | 2.5.1.17 | - | -
ATP:cob(I)yrinic acid-a,c-diamide Cobeta-adenosyltransferase | Triphosphate + Adenosyl cobyrinate diamide -> ATP + H+ + Cob(I)yrinate diamide | cytosol | 2.5.1.17 | - | -
adenosylcobyric acid:(R)-1-aminopropan-2-ol ligase (ADP-forming) | ADP + Phosphate + H+ + Adenosyl cobinamide -> ATP + 1-Aminopropan-2-ol + Adenosylcobyric acid | cytosol | 6.3.1.10 | - | -
adenosylcobyric acid synthase (glutamine-hydrolysing) | 4 ADP + 4 Phosphate + 4 L-Glutamate + 4 H+ + Adenosylcobyric acid -> 4 H2O + 4 ATP + 4 L-Glutamine + Adenosyl cobyrinate diamide | cytosol | 6.3.5.10 | - | -
rxn04413 | GTP + Adenosyl cobinamide -> GDP + H+ + Adenosyl cobinamide phosphate | cytosol | 2.7.1.156 | - | -
Adenosyl cobinamide phosphate guanyltransferase | GTP + Adenosyl cobinamide phosphate -> PPi + H+ + Adenosylcobinamide-GDP | cytosol | 2.7.7.62 | - | -
Fe(II):oxygen oxidoreductase | 2 H2O + 4 fe3 -> O2 + 4 H+ + 4 Fe2+ | cytosol | 1.16.3.1 | - | -
S-Adenosyl-L-methionine:uroporphyrin-III C-methyltransferase | Sirohydrochlorin + Fe2+ -> 2 H+ + Siroheme | cytosol | 4.99.1.4 | - | -
sirohydrochlorin cobalt-lyase | 2 H+ + Cobalt-precorrin 2 -> Co2+ + Sirohydrochlorin | cytosol | 4.99.1.3 | - | -
cobyrinate:L-glutamine amido-ligase (ADP-forming) | 2 ADP + 2 Phosphate + 2 L-Glutamate + 2 H+ + Cob(II)yrinate diamide -> 2 H2O + 2 ATP + 2 L-Glutamine + Cobyrinate | cytosol | 6.3.5.11 | - | -
precorrin-8X methylmutase | Cobyrinate -> 2 H+ + Cobalt-precorrin 8 | cytosol | 5.4.1.2, 5.4.99.60 | - | -
protoheme ferro-lyase (protoporphyrin-forming) | Heme + 2 H+ -> Protoporphyrin + Fe2+ | cytosol | 4.99.1.1 | - | -
Protoporphyrinogen-IX:oxygen oxidoreductase | 6 H2O + 2 Protoporphyrin -> 3 O2 + 2 ProtoporphyrinogenIX | cytosol | 1.3.3.4 | - | -
Coproporphyrinogen:oxygen oxidoreductase(decarboxylating) | 2 H2O + 2 CO2 + ProtoporphyrinogenIX -> O2 + 2 H+ + CoproporphyrinogenIII | cytosol | 1.3.3.3 | - | -
Uroporphyrinogen-III carboxy-lyase | 4 CO2 + CoproporphyrinogenIII -> 4 H+ + UroporphyrinogenIII | cytosol | 4.1.1.37 | - | -
S-Adenosyl-L-methionine:uroporphyrin-III C-methyltransferase | 2 S-Adenosyl-L-methionine + UroporphyrinogenIII -> 2 S-Adenosyl-homocysteine + H+ + Precorrin 2 | cytosol | 2.1.1.107 | - | -
cobalt-precorrin-4 methyltransferase | S-Adenosyl-homocysteine + H+ + Cobalt-precorrin 5 -> S-Adenosyl-L-methionine + Cobalt-precorrin 4 | cytosol | 2.1.1.133 | - | -
precorrin-3B C17-methyltransferase | S-Adenosyl-homocysteine + Cobalt-precorrin 4 -> S-Adenosyl-L-methionine + Cobalt-precorrin 3 | cytosol | 2.1.1.131 | - | -
S-Adenosyl-L-methionine:uroporphyrin-III C-methyltransferase | NAD + Precorrin 2 -> NADH + 2 H+ + Sirohydrochlorin | cytosol | 1.3.1.76 | - | -
precorrin-6A reductase | NADP + Cobalt-precorrin 6B -> NADPH + H+ + Cobalt-precorrin 6 | cytosol | 1.3.1.54 | - | -